Pathway: Microbial metabolism in diverse environments - Brachybacterium faecium (part 2 of 2)
KEGG pathway bfa01120
Organism: Brachybacterium faecium (Prokaryotes > Bacteria > Actinomycetota > Brachybacterium)
Genes are placed on KEGG's reference pathway by orthology. The organism may not use every step.

Further reactions:
* Hydroxymethylbilane <=> Uroporphyrinogen III. Hydroxymethylbilane <=> Uroporphyrinogen III + H2O (R03165, EC 4.2.1.75). Catalysed by uroporphyrinogen-III synthase: Bfae_26800.
* Uroporphyrinogen III <=> Precorrin 2. 2 S-Adenosyl-L-methionine + Uroporphyrinogen III <=> 2 S-Adenosyl-L-homocysteine + Precorrin 2 (R03194, EC 2.1.1.107). Catalysed by uroporphyrin-III C-methyltransferase / precorrin-2 dehydrogenase / sirohydrochlorin ferrochelatase: Bfae_18840.
* Precorrin 2 <=> Sirohydrochlorin. Precorrin 2 + NAD+ <=> Sirohydrochlorin + NADH + H+ (R03947, EC 1.3.1.76). Catalysed by uroporphyrin-III C-methyltransferase / precorrin-2 dehydrogenase / sirohydrochlorin ferrochelatase: Bfae_18840.
* 3-Phospho-D-glycerate <=> 3-Phosphonooxypyruvate. 3-Phospho-D-glycerate + NAD+ <=> 3-Phosphonooxypyruvate + NADH + H+ (R01513, EC 1.1.1.95). Catalysed by D-3-phosphoglycerate dehydrogenase / 2-oxoglutarate reductase: Bfae_18780.
* D-Fructose 6-phosphate <=> D-Erythrose 4-phosphate. D-Fructose 6-phosphate + Orthophosphate <=> Acetyl phosphate + D-Erythrose 4-phosphate + H2O (R00761, EC 4.1.2.22). Catalysed by xylulose-5-phosphate/fructose-6-phosphate phosphoketolase: Bfae_22210.
* D-Fructose 6-phosphate <=> D-Fructose 1,6-bisphosphate. Diphosphate + D-Fructose 6-phosphate <=> Orthophosphate + D-Fructose 1,6-bisphosphate (R00764, EC 2.7.1.90). Catalysed by diphosphate-dependent phosphofructokinase: Bfae_19500; ATP-dependent phosphofructokinase / diphosphate-dependent phosphofructokinase: Bfae_11020.
* D-Ribose 5-phosphate <=> 5-Phospho-alpha-D-ribose 1-diphosphate. ATP + D-Ribose 5-phosphate <=> AMP + 5-Phospho-alpha-D-ribose 1-diphosphate (R01049, EC 2.7.6.1). Catalysed by ribose-phosphate pyrophosphokinase: Bfae_13390.
* L-Serine <=> O-Acetyl-L-serine. L-Serine + Acetyl-CoA <=> O-Acetyl-L-serine + CoA (R00586, EC 2.3.1.30). Catalysed by serine O-acetyltransferase: Bfae_12330.
* Hydrogen sulfide + O-Acetyl-L-serine <=> Acetate + L-Cysteine. O-Acetyl-L-serine + Hydrogen sulfide <=> L-Cysteine + Acetate (R00897, EC 2.5.1.47). Catalysed by cysteine synthase: Bfae_09710, Bfae_12320, Bfae_30230.
* L-Serine <=> 5,10-Methylenetetrahydromethanopterin. L-Serine + 5,6,7,8-Tetrahydromethanopterin <=> 5,10-Methylenetetrahydromethanopterin + Glycine + H2O (R09099, EC 2.1.2.1). Catalysed by glycine hydroxymethyltransferase: Bfae_21370.
* 2-Phospho-D-glycerate <=> 3-Phospho-D-glycerate (R01518, EC 5.4.2.11). Catalysed by 2,3-bisphosphoglycerate-dependent phosphoglycerate mutase: Bfae_08870.
* alpha-D-Glucose 6-phosphate <=> beta-D-Fructose 6-phosphate (R02740, EC 5.3.1.9). Catalysed by glucose-6-phosphate isomerase: Bfae_11040.
* Formate <=> CO2. Formate + NAD+ <=> H+ + CO2 + NADH (R00519, EC 1.17.1.9). Catalysed by formate dehydrogenase major subunit: Bfae_09590, Bfae_09600; formate dehydrogenase iron-sulfur subunit: Bfae_09610.
* D-Gluconic acid <=> 6-Phospho-D-gluconate. ATP + D-Gluconic acid <=> ADP + 6-Phospho-D-gluconate (R01737, EC 2.7.1.12). Catalysed by gluconokinase: Bfae_31020.
* L-Aspartate 4-semialdehyde <=> (2S,4S)-4-Hydroxy-2,3,4,5-tetrahydrodipicolinate. L-Aspartate 4-semialdehyde + Pyruvate <=> (2S,4S)-4-Hydroxy-2,3,4,5-tetrahydrodipicolinate + H2O (R10147, EC 4.3.3.7). Catalysed by 4-hydroxy-tetrahydrodipicolinate synthase: Bfae_08330, Bfae_10460.
* Ectoine <=> 5-Hydroxyectoine. Ectoine + 2-Oxoglutarate + Oxygen <=> 5-Hydroxyectoine + Succinate + CO2 (R08050, EC 1.14.11.55). Catalysed by ectoine hydroxylase: Bfae_05540.
* D-Tagaturonate <=> D-Fructuronate (R11624, EC 5.1.2.7). Catalysed by tagaturonate epimerase: Bfae_07190.
* Urate <=> 5-Hydroxyisourate. Urate + Oxygen + H2O <=> 5-Hydroxyisourate + Hydrogen peroxide (R02106, EC 1.7.3.3). Catalysed by urate oxidase: Bfae_08250.
* 5-Hydroxyisourate <=> 5-Hydroxy-2-oxo-4-ureido-2,5-dihydro-1H-imidazole-5-carboxylate. 5-Hydroxyisourate + H2O <=> 5-Hydroxy-2-oxo-4-ureido-2,5-dihydro-1H-imidazole-5-carboxylate (R06601, EC 3.5.2.17). Catalysed by 5-hydroxyisourate hydrolase: Bfae_08260.
* 5-Hydroxy-2-oxo-4-ureido-2,5-dihydro-1H-imidazole-5-carboxylate <=> (S)-Allantoin. 5-Hydroxy-2-oxo-4-ureido-2,5-dihydro-1H-imidazole-5-carboxylate <=> (S)-Allantoin + CO2 (R06604, EC 4.1.1.97). Catalysed by 2-oxo-4-hydroxy-4-carboxy-5-ureidoimidazoline decarboxylase: Bfae_08270.
* (S)-Allantoin <=> Allantoate. (S)-Allantoin + H2O <=> Allantoate (R02425, EC 3.5.2.5). Catalysed by allantoinase: Bfae_08130.
* Urea <=> HCO3- + Ammonia. Urea + 2 H2O <=> HCO3- + 2 Ammonia (R13420, EC 3.5.1.5). Catalysed by urease subunit alpha: Bfae_03300; urease subunit beta: Bfae_03310; urease subunit gamma: Bfae_03320.
* Ammonia <=> L-Glutamine. ATP + L-Glutamate + Ammonia <=> ADP + Orthophosphate + L-Glutamine (R00253, EC 6.3.1.2). Catalysed by glutamine synthetase: Bfae_16500, Bfae_16570.
* (S)-Ureidoglycine <=> (S)-Ureidoglycolate. (S)-Ureidoglycine + H2O <=> (S)-Ureidoglycolate + Ammonia (R05554, EC 3.5.3.26). Catalysed by (S)-ureidoglycine aminohydrolase: Bfae_08180.
* 1,3,7-Trimethyluric acid <=> 3,6,8-Trimethylallantoin. 1,3,7-Trimethyluric acid + Oxygen + 2 H2O <=> 3,6,8-Trimethylallantoin + CO2 + Hydrogen peroxide (R07981, EC 1.7.3.3). Catalysed by urate oxidase: Bfae_08250.
* Acrylic acid <=> Acrylamide. Acrylic acid + Ammonia <=> Acrylamide + H2O (R05551, EC 3.5.1.4). Catalysed by amidase: Bfae_12500.
* Thiosulfate <=> Sulfite. Thiosulfate + Cyanide ion <=> Sulfite + Thiocyanate (R01931, EC 2.8.1.1). Catalysed by thiosulfate/3-mercaptopyruvate sulfurtransferase: Bfae_03590, Bfae_06480.
* D-Glucose 1-phosphate <=> UDP-glucose. UTP + D-Glucose 1-phosphate <=> Diphosphate + UDP-glucose (R00289, EC 2.7.7.9). Catalysed by UTP--glucose-1-phosphate uridylyltransferase: Bfae_17530.
* UDP-glucose <=> UDP-glucuronate. UDP-glucose + H2O + 2 NAD+ <=> UDP-glucuronate + 2 NADH + 2 H+ (R00286, EC 1.1.1.22). Catalysed by UDPglucose 6-dehydrogenase: Bfae_02040.
* O-Phospho-L-serine <=> L-Serine. O-Phospho-L-serine + H2O <=> L-Serine + Orthophosphate (R00582, EC 3.1.3.3). Catalysed by phosphoserine phosphatase: Bfae_15880.
* (R)-Lactate <=> Pyruvate. (R)-Lactate + NAD+ <=> Pyruvate + NADH + H+ (R00704, EC 1.1.1.28). Catalysed by D-lactate dehydrogenase (quinone): Bfae_05140.
* Ethanol <=> Acetaldehyde. Ethanol + NADP+ <=> Acetaldehyde + NADPH + H+ (R00746, EC 1.1.1.2). Catalysed by alcohol dehydrogenase (NADP+): Bfae_18470.
* Ethanol <=> Acetaldehyde. Ethanol + NAD+ <=> Acetaldehyde + NADH + H+ (R00754, EC 1.1.1.1). Catalysed by alcohol dehydrogenase: Bfae_07850.
* D-Fructose 1-phosphate <=> Glycerone phosphate. D-Fructose 1-phosphate <=> Glycerone phosphate + D-Glyceraldehyde (R02568, EC 4.1.2.13). Catalysed by fructose-bisphosphate aldolase, class II: Bfae_25740.
* alpha-D-Glucose <=> beta-D-Glucose (R01602, EC 5.1.3.3). Catalysed by aldose 1-epimerase: Bfae_12920.
* beta-D-Glucose <=> beta-D-Glucose 6-phosphate. ATP + beta-D-Glucose <=> ADP + beta-D-Glucose 6-phosphate (R01600, EC 2.7.1.2). Catalysed by glucokinase: Bfae_08320, Bfae_14240.
* beta-D-Glucose <=> beta-D-Glucose 6-phosphate. Polyphosphate + beta-D-Glucose <=> Polyphosphate + beta-D-Glucose 6-phosphate (R02187, EC 2.7.1.63). Catalysed by polyphosphate glucokinase: Bfae_16630.
* alpha-D-Glucose <=> alpha-D-Glucose 6-phosphate. ATP + alpha-D-Glucose <=> ADP + alpha-D-Glucose 6-phosphate (R01786, EC 2.7.1.2). Catalysed by glucokinase: Bfae_08320, Bfae_14240.
* alpha-D-Glucose <=> alpha-D-Glucose 6-phosphate. Polyphosphate + alpha-D-Glucose <=> Polyphosphate + alpha-D-Glucose 6-phosphate (R02189, EC 2.7.1.63). Catalysed by polyphosphate glucokinase: Bfae_16630.
* D-Glucose 1-phosphate <=> alpha-D-Glucose 6-phosphate (R00959, EC 5.4.2.2). Catalysed by phosphoglucomutase: Bfae_07370.
* myo-Inositol <=> 2,4,6/3,5-Pentahydroxycyclohexanone. myo-Inositol + NAD+ <=> 2,4,6/3,5-Pentahydroxycyclohexanone + NADH + H+ (R01183, EC 1.1.1.18). Catalysed by myo-inositol 2-dehydrogenase / D-chiro-inositol 1-dehydrogenase: Bfae_00380.
* Benzoyl phosphate <=> Benzoate. Benzoyl phosphate + H2O <=> Benzoate + Orthophosphate (R01421, EC 3.6.1.7). Catalysed by acylphosphatase: Bfae_22230.
* D-Glucuronate <=> D-Fructuronate (R01482, EC 5.3.1.12). Catalysed by glucuronate isomerase: Bfae_31050.
* Pyridoxamine <=> Pyridoxal. Pyridoxamine + H2O + Oxygen <=> Pyridoxal + Ammonia + Hydrogen peroxide (R01710, EC 1.4.3.5). Catalysed by pyridoxamine 5'-phosphate oxidase: Bfae_30330.
* Pyridoxine <=> Pyridoxal. Pyridoxine + Oxygen <=> Pyridoxal + Hydrogen peroxide (R01711, EC 1.4.3.5). Catalysed by pyridoxamine 5'-phosphate oxidase: Bfae_30330.
* L-Homoserine <=> O-Phospho-L-homoserine. ATP + L-Homoserine <=> ADP + O-Phospho-L-homoserine (R01771, EC 2.7.1.39). Catalysed by homoserine kinase: Bfae_19320.
* O-Phospho-L-homoserine <=> L-Threonine. O-Phospho-L-homoserine + H2O <=> L-Threonine + Orthophosphate (R01466, EC 4.2.3.1). Catalysed by threonine synthase: Bfae_19330.
* L-Homoserine <=> L-Aspartate 4-semialdehyde. L-Homoserine + NAD+ <=> L-Aspartate 4-semialdehyde + NADH + H+ (R01773, EC 1.1.1.3). Catalysed by homoserine dehydrogenase: Bfae_19340.
* L-Homoserine <=> L-Aspartate 4-semialdehyde. L-Homoserine + NADP+ <=> L-Aspartate 4-semialdehyde + NADPH + H+ (R01775, EC 1.1.1.3). Catalysed by homoserine dehydrogenase: Bfae_19340.
* L-Homoserine <=> O-Succinyl-L-homoserine. Succinyl-CoA + L-Homoserine <=> CoA + O-Succinyl-L-homoserine (R01777, EC 2.3.1.46). Catalysed by homoserine O-acetyltransferase/O-succinyltransferase: Bfae_14330.
* L-Rhamnose <=> L-Rhamnulose (R02437, EC 5.3.1.14). Catalysed by L-rhamnose isomerase / sugar isomerase: Bfae_29630.
* L-Rhamnulose <=> L-Rhamnulose 1-phosphate. ATP + L-Rhamnulose <=> ADP + L-Rhamnulose 1-phosphate (R03014, EC 2.7.1.5). Catalysed by rhamnulokinase: Bfae_29650.
* 2,4-Diketo-3-deoxy-L-fuconate <=> (S)-Lactate. 2,4-Diketo-3-deoxy-L-fuconate + H2O <=> (S)-Lactate + Pyruvate (R10691, EC 3.7.1.26). Catalysed by 2,4-didehydro-3-deoxy-L-rhamnonate hydrolase: Bfae_00630.
* D-Mannonate <=> D-Fructuronate. D-Mannonate + NAD+ <=> D-Fructuronate + NADH + H+ (R02454, EC 1.1.1.57). Catalysed by fructuronate reductase: Bfae_31040.
* (4R,7R)-4-Isopropenyl-7-methyl-2-oxo-oxepanone <=> (3R)-6-Hydroxy-3-isopropenyl-heptanoate. (4R,7R)-4-Isopropenyl-7-methyl-2-oxo-oxepanone + H2O <=> (3R)-6-Hydroxy-3-isopropenyl-heptanoate (R06390, EC 3.1.1.83). Catalysed by epsilon-lactone hydrolase: Bfae_03170, Bfae_06530.
* epsilon-Caprolactone <=> 6-Hydroxyhexanoic acid. epsilon-Caprolactone + H2O <=> 6-Hydroxyhexanoic acid (R03751, EC 3.1.1.83). Catalysed by epsilon-lactone hydrolase: Bfae_03170, Bfae_06530.
* N-Succinyl-LL-2,6-diaminoheptanedioate <=> LL-2,6-Diaminoheptanedioate. N-Succinyl-LL-2,6-diaminoheptanedioate + H2O <=> Succinate + LL-2,6-Diaminoheptanedioate (R02734, EC 3.5.1.18). Catalysed by succinyl-diaminopimelate desuccinylase: Bfae_11210.
* LL-2,6-Diaminoheptanedioate <=> meso-2,6-Diaminoheptanedioate (R02735, EC 5.1.1.7). Catalysed by diaminopimelate epimerase: Bfae_10580.
* meso-2,6-Diaminoheptanedioate <=> L-Lysine. meso-2,6-Diaminoheptanedioate <=> L-Lysine + CO2 (R00451, EC 4.1.1.20). Catalysed by diaminopimelate decarboxylase: Bfae_19350.
* D-Fructose <=> D-Fructose 1-phosphate. Protein N(pi)-phospho-L-histidine + D-Fructose <=> Protein histidine + D-Fructose 1-phosphate (R03232, EC 2.7.1.202). Catalysed by fructose PTS system EIIBC or EIIC component: Bfae_22320.
* 2-Carboxy-2,5-dihydro-5-oxofuran-2-acetate <=> 2-Oxo-2,3-dihydrofuran-5-acetate. 2-Carboxy-2,5-dihydro-5-oxofuran-2-acetate <=> 2-Oxo-2,3-dihydrofuran-5-acetate + CO2 (R03470, EC 4.1.1.44). Catalysed by 4-carboxymuconolactone decarboxylase: Bfae_22780.
* D-Allose 6-phosphate <=> D-Allulose 6-phosphate (R09030, EC 5.3.1.6). Catalysed by ribose 5-phosphate isomerase B: Bfae_00530, Bfae_11660, Bfae_29800.
* O-Phospho-L-serine <=> 3-Phosphonooxypyruvate. O-Phospho-L-serine + 2-Oxoglutarate <=> 3-Phosphonooxypyruvate + L-Glutamate (R04173, EC 2.6.1.52). Catalysed by phosphoserine aminotransferase: Bfae_13530.
* 2,3,4,5-Tetrahydrodipicolinate <=> (2S,4S)-4-Hydroxy-2,3,4,5-tetrahydrodipicolinate. 2,3,4,5-Tetrahydrodipicolinate + NAD+ + H2O <=> (2S,4S)-4-Hydroxy-2,3,4,5-tetrahydrodipicolinate + NADH + H+ (R04198, EC 1.17.1.8). Catalysed by 4-hydroxy-tetrahydrodipicolinate reductase: Bfae_10400.
* 2,3,4,5-Tetrahydrodipicolinate <=> (2S,4S)-4-Hydroxy-2,3,4,5-tetrahydrodipicolinate. 2,3,4,5-Tetrahydrodipicolinate + NADP+ + H2O <=> (2S,4S)-4-Hydroxy-2,3,4,5-tetrahydrodipicolinate + NADPH + H+ (R04199, EC 1.17.1.8). Catalysed by 4-hydroxy-tetrahydrodipicolinate reductase: Bfae_10400.
* Protoanemonin <=> cis-Acetylacrylate. Protoanemonin + H2O <=> cis-Acetylacrylate (R05510, EC 3.1.1.45). Catalysed by carboxymethylenebutenolidase: Bfae_24560.
* 2,3,4,5-Tetrahydrodipicolinate <=> N-Succinyl-2-L-amino-6-oxoheptanedioate. Succinyl-CoA + 2,3,4,5-Tetrahydrodipicolinate + H2O <=> CoA + N-Succinyl-2-L-amino-6-oxoheptanedioate (R04365, EC 2.3.1.117). Catalysed by 2,3,4,5-tetrahydropyridine-2,6-dicarboxylate N-succinyltransferase: Bfae_11170.
* N-Succinyl-LL-2,6-diaminoheptanedioate <=> N-Succinyl-2-L-amino-6-oxoheptanedioate. N-Succinyl-LL-2,6-diaminoheptanedioate + 2-Oxoglutarate <=> N-Succinyl-2-L-amino-6-oxoheptanedioate + L-Glutamate (R04475, EC 2.6.1.17). Catalysed by acetylornithine/N-succinyldiaminopimelate aminotransferase: Bfae_21710; N-succinyldiaminopimelate aminotransferase: Bfae_30130.
* cis-4-Carboxymethylenebut-2-en-4-olide <=> 2-Maleylacetate. cis-4-Carboxymethylenebut-2-en-4-olide + H2O <=> 2-Maleylacetate (R03893, EC 3.1.1.45). Catalysed by carboxymethylenebutenolidase: Bfae_24560.
* Chloroacetaldehyde <=> Chloroacetic acid. Chloroacetaldehyde + NAD+ + H2O <=> Chloroacetic acid + NADH + H+ (R05286, EC 1.2.1.3). Catalysed by aldehyde dehydrogenase (NAD+): Bfae_02560.
* trans-3-Chloro-2-propene-1-ol <=> trans-3-Chloroallyl aldehyde. trans-3-Chloro-2-propene-1-ol + NAD+ <=> trans-3-Chloroallyl aldehyde + NADH + H+ (R05233, EC 1.1.1.1). Catalysed by alcohol dehydrogenase: Bfae_07850.
* trans-3-Chloroallyl aldehyde <=> trans-3-Chloroacrylic acid. trans-3-Chloroallyl aldehyde + H2O <=> trans-3-Chloroacrylic acid + 2 H+ (R05237, EC 1.2.1.3). Catalysed by aldehyde dehydrogenase (NAD+): Bfae_02560.
* cis-3-Chloro-2-propene-1-ol <=> cis-3-Chloroallyl aldehyde. cis-3-Chloro-2-propene-1-ol + NAD+ <=> cis-3-Chloroallyl aldehyde + NADH + H+ (R05234, EC 1.1.1.1). Catalysed by alcohol dehydrogenase: Bfae_07850.
* cis-3-Chloroallyl aldehyde <=> cis-3-Chloroacrylic acid. cis-3-Chloroallyl aldehyde + H2O <=> cis-3-Chloroacrylic acid + 2 H+ (R05238, EC 1.2.1.3). Catalysed by aldehyde dehydrogenase (NAD+): Bfae_02560.
* Phenylpropanoate <=> cis-3-(Carboxy-ethyl)-3,5-cyclo-hexadiene-1,2-diol. Phenylpropanoate + Oxygen + NADH + H+ <=> cis-3-(Carboxy-ethyl)-3,5-cyclo-hexadiene-1,2-diol + NAD+ (R06782, EC 1.14.12.19). Catalysed by 3-phenylpropionate/trans-cinnamate dioxygenase ferredoxin reductase component: Bfae_03730, Bfae_31270; 3-phenylpropionate/trans-cinnamate dioxygenase ferredoxin component: Bfae_14640.
* cis-2-Chloro-4-carboxymethylenebut-2-en-1,4-olide <=> 2-Chloromaleylacetate. cis-2-Chloro-4-carboxymethylenebut-2-en-1,4-olide + H2O <=> 2-Chloromaleylacetate (R05511, EC 3.1.1.45). Catalysed by carboxymethylenebutenolidase: Bfae_24560.
* trans-4-Carboxymethylenebut-2-en-4-olide <=> 2-Maleylacetate. trans-4-Carboxymethylenebut-2-en-4-olide + H2O <=> 2-Maleylacetate (R06838, EC 3.1.1.45). Catalysed by carboxymethylenebutenolidase: Bfae_24560.
* D-Mannonate <=> 2-Dehydro-3-deoxy-D-gluconate. D-Mannonate <=> 2-Dehydro-3-deoxy-D-gluconate + H2O (R05606, EC 4.2.1.8). Catalysed by mannonate dehydratase: Bfae_01410.
* (4S,7R)-4-Isopropenyl-7-methyl-2-oxo-oxepanone <=> (3S)-6-Hydroxy-3-isopropenyl-heptanoate. (4S,7R)-4-Isopropenyl-7-methyl-2-oxo-oxepanone + H2O <=> (3S)-6-Hydroxy-3-isopropenyl-heptanoate (R06392, EC 3.1.1.83). Catalysed by epsilon-lactone hydrolase: Bfae_03170, Bfae_06530.
* 2,5-Dichloro-carboxymethylenebut-2-en-4-olide <=> 2,5-Dichloro-4-oxohex-2-enedioate. 2,5-Dichloro-carboxymethylenebut-2-en-4-olide + H2O <=> 2,5-Dichloro-4-oxohex-2-enedioate (R06835, EC 3.1.1.45). Catalysed by carboxymethylenebutenolidase: Bfae_24560.
* 1-Hydroxymethylnaphthalene <=> 1-Naphthaldehyde. 1-Hydroxymethylnaphthalene + NAD+ <=> 1-Naphthaldehyde + NADH + H+ (R06917, EC 1.1.1.1). Catalysed by alcohol dehydrogenase: Bfae_07850.
* (2-Naphthyl)methanol <=> 2-Naphthaldehyde. (2-Naphthyl)methanol + NAD+ <=> 2-Naphthaldehyde + NADH + H+ (R06927, EC 1.1.1.1). Catalysed by alcohol dehydrogenase: Bfae_07850.
* 2-Phenylacetamide <=> Phenylacetic acid. 2-Phenylacetamide + H2O <=> Phenylacetic acid + Ammonia (R02540, EC 3.5.1.4). Catalysed by amidase: Bfae_12500.
* Benzamide <=> Benzoate. Benzamide + H2O <=> Benzoate + Ammonia (R05590, EC 3.5.1.4). Catalysed by amidase: Bfae_12500.
* 5-Fluoromuconolactone <=> 2-Maleylacetate. 5-Fluoromuconolactone + H2O <=> 2-Maleylacetate + Hydrofluoric acid (R08120, EC 3.1.1.45). Catalysed by carboxymethylenebutenolidase: Bfae_24560.
* 4-Fluoromuconolactone <=> 2-Maleylacetate. 4-Fluoromuconolactone + H2O <=> 2-Maleylacetate + Hydrofluoric acid (R08121, EC 3.1.1.45). Catalysed by carboxymethylenebutenolidase: Bfae_24560.
* L-Fucose <=> L-Fucono-1,5-lactone. L-Fucose + NAD+ <=> L-Fucono-1,5-lactone + NADH + H+ (R08926, EC 1.1.1.122). Catalysed by D-threo-aldose 1-dehydrogenase: Bfae_00660.
* L-Fucono-1,5-lactone <=> L-Fuconate. L-Fucono-1,5-lactone + H2O <=> L-Fuconate (R10689, EC 3.1.1.120). Catalysed by L-fucono-1,5-lactonase: Bfae_00670.
* L-Fuconate <=> 2-Dehydro-3-deoxy-L-fuconate. L-Fuconate <=> 2-Dehydro-3-deoxy-L-fuconate + H2O (R03688, EC 4.2.1.68). Catalysed by L-fuconate dehydratase: Bfae_00640.
* 2,3,5-Trichlorodienelactone <=> 2,3,5-Trichloromaleylacetate. 2,3,5-Trichlorodienelactone + H2O <=> 2,3,5-Trichloromaleylacetate (R09136, EC 3.1.1.45). Catalysed by carboxymethylenebutenolidase: Bfae_24560.
* 3-Chloro-2-methyldienelactone <=> 3-Chloro-2-methylmaleylacetate. 3-Chloro-2-methyldienelactone + H2O <=> 3-Chloro-2-methylmaleylacetate (R09220, EC 3.1.1.45). Catalysed by carboxymethylenebutenolidase: Bfae_24560.
* 2-Chloro-5-methyl-cis-dienelactone <=> 2-Chloro-5-methylmaleylacetate. 2-Chloro-5-methyl-cis-dienelactone + H2O <=> 2-Chloro-5-methylmaleylacetate (R09222, EC 3.1.1.45). Catalysed by carboxymethylenebutenolidase: Bfae_24560.
* 1D-chiro-Inositol <=> 1-Keto-D-chiro-inositol. 1D-chiro-Inositol + NAD+ <=> 1-Keto-D-chiro-inositol + NADH + H+ (R09951, EC 1.1.1.369). Catalysed by myo-inositol 2-dehydrogenase / D-chiro-inositol 1-dehydrogenase: Bfae_00380.
* Methanesulfonic acid <=> Sulfite. Methanesulfonic acid + Reduced FMN + Oxygen <=> FMN + Sulfite + H2O + Formaldehyde (R10206, EC 1.14.14.34, 1.14.14.5). Catalysed by FMN reductase: Bfae_28930; alkanesulfonate monooxygenase: Bfae_27840.

Other genes on the map:
* Bfae_12030: methylisocitrate lyase [K03417; EC 4.1.3.30]
* Bfae_16510: ferredoxin [K04755]
* Bfae_27780: flavin-dependent oxidoreductase, F420-dependent methylene-tetrahydromethanopterin reductase [K17228; EC 1.14.14.35]

Modules complete in this genome:
* Ectoine biosynthesis, aspartate => ectoine (M00033)
* Pentose phosphate pathway (Pentose phosphate cycle) (M00004)
* Pentose phosphate pathway, oxidative phase, glucose-6P => ribulose-5P (M00006)
* Pentose phosphate pathway, non-oxidative phase, fructose-6P => ribose-5P (M00007)
* Dissimilatory nitrate reduction, nitrate => ammonia (M00530)
* Phosphate acetyltransferase-acetate kinase pathway, acetyl-CoA => acetate (M00579)
* Methylcitrate cycle (M00982)
